One subsystem of model (segrelab/GEM-hot1a3), a genome-scale metabolic model of an organism or community that the file does not name: 11 reactions and 11 genes.
The model file names no subsystems; reactions are grouped by the subsystem or pathway that their identifiers have in BiGG, VMH, KEGG or MetaCyc, so a group may be only a fragment of its pathway.

1. N-Succinyl-LL-2,6-diaminoheptanedioate amidohydrolase, EC 3.5.1.18
   H2O + N-Succinyl-L-2,6-diaminopimelate <=> Succinate + LL-2,6-Diaminopimelate  (cytosol)
   Genes: (ACZ81_RS07465 and ACZ81_RS13310) or (ACZ81_RS07465 and ACZ81_RS15350 and ACZ81_RS13310)

2. LL-2,6-Diaminoheptanedioate 2-epimerase, EC 5.1.1.7
   LL-2,6-Diaminopimelate <=> meso-2,6-Diaminopimelate  (cytosol)
   Genes: ACZ81_RS00840

3. UDP-N-acetylmuramoyl-L-alanyl-D-glutamate:(L)-meso-2,6-diaminoheptanedioate gamma-ligase (ADP-forming), EC 6.3.2.13
   ATP + meso-2,6-Diaminopimelate + UDP-N-acetylmuramoyl-L-alanyl-D-glutamate => ADP + Phosphate + H+ + UDP-N-acetylmuramoyl-L-alanyl-D-gamma-glutamyl-meso-2-6-diaminopimelate  (cytosol)
   Genes: ACZ81_RS14790

4. UDP-N-acetylmuramoyl-L-alanyl-D-glutamyl-meso-2,6-diaminoheptanedioate:D-alanyl-D-alanine ligase(ADP-forming), EC 6.3.2.10, 6.3.2.15
   ATP + Ala-Ala + UDP-N-acetylmuramoyl-L-alanyl-D-gamma-glutamyl-meso-2-6-diaminopimelate => ADP + Phosphate + H+ + UDP-N-acetylmuramoyl-L-alanyl-D-glutamyl-6-carboxy-L-lysyl-D-alanyl- D-alanine  (cytosol)
   Genes: ACZ81_RS14785

5. meso-2,6-diaminoheptanedioate carboxy-lyase (L-lysine-forming), EC 4.1.1.20
   H+ + meso-2,6-Diaminopimelate => CO2 + L-Lysine  (cytosol)
   Genes: ACZ81_RS00845

6. L-aspartate-4-semialdehyde hydro-lyase [adding pyruvate and cyclizing; (2S,4S)-4-hydroxy-2,3,4,5-tetrahydrodipicolinate-forming], EC 4.3.3.7
   Pyruvate + L-Aspartate4-semialdehyde => H2O + H+ + (2S,4S)-4-Hydroxy-2,3,4,5-tetrahydrodipicolinate  (cytosol)
   Genes: ACZ81_RS10760 and ACZ81_RS00905

7. 2,3,4,5-tetrahydrodipicolinate:NADP+ 4-oxidoreductase
   H2O + NADP + tetrahydrodipicolinate <=> NADPH + H+ + (2S,4S)-4-Hydroxy-2,3,4,5-tetrahydrodipicolinate  (cytosol)
   Genes: ACZ81_RS07080

8. 2,3,4,5-tetrahydrodipicolinate:NAD+ 4-oxidoreductase, EC 1.17.1.8
   H2O + NAD + tetrahydrodipicolinate <=> NADH + H+ + (2S,4S)-4-Hydroxy-2,3,4,5-tetrahydrodipicolinate  (cytosol)
   Genes: ACZ81_RS07080

9. rxn03012, EC 3.5.99.-
   L-2-Amino-6-oxopimelate => H2O + H+ + tetrahydrodipicolinate  (cytosol)

10. Succinyl-CoA:2,3,4,5-tetrahydropyridine-2,6-dicarboxylate N-succinyltransferase, EC 2.3.1.117
   H2O + Succinyl-CoA + tetrahydrodipicolinate => CoA + N-Succinyl-L-2-amino-6-oxopimelate  (cytosol)
   Genes: ACZ81_RS04815

11. 2,3,4,5-Tetrahydrodipicolinate:NADP+ oxidoreductase, EC 1.3.1.26
   NADP + tetrahydrodipicolinate <=> NADPH + H+ + Dihydrodipicolinate  (cytosol)
   Genes: ACZ81_RS07080

Genes: ACZ81_RS00840, ACZ81_RS14790, ACZ81_RS00845, ACZ81_RS14785, ACZ81_RS04815, ACZ81_RS07080, ACZ81_RS07465, ACZ81_RS13310, ACZ81_RS15350, ACZ81_RS10760, ACZ81_RS00905

Subsystem: Lysine biosynthesis